Gut microbiome atlas model msp_0033: Benzoate degradation
Organism: Bacteroides fragilis 2 (metagenomic species pangenome msp_0033)
8 reactions.
The model file names no subsystems; reactions are grouped by the subsystem or pathway that their identifiers have in BiGG, VMH, KEGG or MetaCyc, so a group may be only a fragment of its pathway.

1. 4-Hydroxy-4-carboxymethyl-2-oxoglutarate pyruvate-lyase, EC 4.1.3.17
   4-Carboxy-4-hydroxy-2-oxoadipate => Pyruvate + Oxaloacetate  (cytosol)

2. 4-Hydroxy-4-methyl-2-oxoglutarate pyruvate-lyase, EC 4.1.3.17
   2 Pyruvate => Parapyruvate  (cytosol)

3. (S)-3-Hydroxybutanoyl-CoA:NADP+ oxidoreductase, EC 1.1.1.157
   NADPH + H+ + Acetoacetyl-CoA => NADP + (S)-3-Hydroxybutyryl-CoA  (cytosol)

4. 2-hydroxymuconic semi-aldehyde, EC 3.7.1.9
   H2O + 2-Hydroxymuconic semialdehyde => Formate + H+ + Oxopent-4-enoate  (cytosol)

5. Glutaconyl-1-CoA carboxy-lyase, EC 4.1.1.70
   H+ + Glutaconyl-1-CoA => CO2 + Crotonyl-CoA  (cytosol)

6. 4-Carboxymuconolactone carboxy-lyase, EC 4.1.1.44
   H+ + 4-Carboxymuconolactone <=> CO2 + 3-oxoadipate-enol-lactone  (cytosol)

7. 4-Carboxymethylbut-3-en-4-olide enol-lactonohydrolase, EC 3.1.1.24
   H2O + 3-oxoadipate-enol-lactone => H+ + 3-Oxoadipate  (cytosol)

8. rxn03864, EC 1.1.1.-
   NADH + H+ + 2-Oxocyclohexane-1-carbonyl-CoA => NAD + 2-Hydroxycyclohexane-1-carboxyl-CoA  (cytosol)